One subsystem of iBsu1147 (felipeg210303/GEMcompare), a genome-scale metabolic model of Bacillus subtilis subsp. subtilis str. 168: 3 reactions and 5 genes.
The model file names no subsystems; reactions are grouped by the subsystem or pathway that their identifiers have in BiGG, VMH, KEGG or MetaCyc, so a group may be only a fragment of its pathway.

reaction | equation | compartment | EC | gene rule | PMID
Butyrate-acetoacetate CoA-transferase subunit B (EC 2.8.3.9);Butyrate-acetoacetate CoA-transferase subunit A (EC 2.8.3.9)(BSU38990) | Acetoacetate + Succinyl-CoA <=> Acetoacetyl-CoA + Succinate | cytosol | 2.8.3.9 | scoB [BSU38980] and scoA [BSU38990] | -
Isobutyryl-CoA mutase | 2-Methylpropanoyl-CoA <=> Butanoyl-CoA | cytosol | 5.4.99.13 | - | -
Myo-inositol 2-dehydrogenase (EC 1.1.1.18);myo-inositol 2-dehydrogenase(BSU27770);Myo-inositol 2-dehydrogenase like (EC 1.1.1.18)(BSU10850) | myo-Inositol + NAD+ <=> 2,4,6/3,5-Pentahydroxycyclohexanone + H+ + NADH | cytosol | 1.1.1.18 | iolG [BSU39700] or iolX [BSU10850] or yrbE [BSU27770] | -

Subsystem: Central Metabolism